FATTY ACID METABOLISM in an organism or community that the file does not name (part 5 of 7)
Subsystem of Reduced_model_CF_ZeLa_P8_Bio146 (LewisLabUCSD/iCHO3K), a genome-scale metabolic model of an organism or community that the file does not name. It holds 1278 reactions and 122 genes.

- H+ + NADPH + trans,cis,cis,cis-2,13,16,19-docosatetraenoyl coenzyme a => NADP+ + 13z,16z,19z-docosatrienoyl coenzyme a in the cytosol. Very-Long-Chain Enoyl Coenzyme A Reductase, encoded by Tecr or Tecrl.
- atp c10h12n5o13p3 + CoA + 13z,16z,19z-docosatrienoic acid <=> amp c10h12n5o7p + diphosphate + 13z,16z,19z-docosatrienoyl coenzyme a in the cytosol. Long-Chain-Fatty-Acid Coenzyme A Ligase, encoded by Acsl4 or Acsbg1 or Acsl3 or Acsbg2 or Slc27a2 or Acsl1 or Acsl6 or Acsl5.
- h2o + 13z,16z,19z-docosatrienoyl coenzyme a => H+ + CoA + 13z,16z,19z-docosatrienoic acid in the cytosol. Palmitoyl Coenzyme A Hydrolase, encoded by LOC100753222 or LOC100753824 or Acot7 or Baat or LOC100756541 or Them5 or Them4 or LOC100772859 or LOC100773433 or LOC118238884.
- h2o + docosanoyl coenzyme a => H+ + CoA + behenate, docosanoate in the cytosol. acyl-CoA thioesterase (C22:0), encoded by Acot7 or Acot11 or Acot13 or LOC100773433 or Acot6.
- h2o + cis-vaccenoyl CoA => H+ + CoA + vaccenic acid in the cytosol. acyl-coenzyme A thioesterase (n-C18:1CoA), encoded by Acot7 or Acot11 or Acot13 or Acot12 or Them4.
- atp c10h12n5o13p3 + CoA + vaccenic acid => amp c10h12n5o7p + diphosphate + cis-vaccenoyl CoA in the cytosol. fatty-acid--CoA ligase (n-C18:12), encoded by Acsl1 or Acsl3 or Acsbg1 or Acsl4 or Acsl6 or LOC100772169 or Acsbg2 or Acsl5 or LOC100773414 or Slc27a3.
- H+ + cis-vaccenoyl CoA + malonyl coa c24h33n7o19p3s => co2 + CoA + (13Z)-3-oxoicosenoyl-CoA(4-) in the cytosol. Very-Long-Chain 3-Oxoacyl Coenzyme A Synthase, encoded by Elovl5 or Elovl1 or Elovl4 or Elovl3 or Elovl7 or LOC100763438 or Elovl2.
- H+ + NADPH + (13Z)-3-oxoicosenoyl-CoA(4-) => NADP+ + 3(s)-hydroxy-13-cis-eicosenoyl coenzyme a in the cytosol. Very-Long-Chain 3-Oxoacyl Coenzyme A Reductase, encoded by Hsd17b12.
- 3(s)-hydroxy-13-cis-eicosenoyl coenzyme a => h2o + trans,cis-2,13-eicosadienoyl coenzyme a in the cytosol. Very-Long-Chain (3R)-3-Hydroxyacyl Coenzyme A Dehydratase, encoded by Hacd3 or Higd2a or Hacd1 or Hacd4 or Hacd2.
- H+ + NADPH + trans,cis-2,13-eicosadienoyl coenzyme a => NADP+ + 13z-eicosenoyl coenzyme a in the cytosol. Very-Long-Chain Enoyl Coenzyme A Reductase, encoded by Tecr or Tecrl.
- atp c10h12n5o13p3 + CoA + 13z-eicosenoic acid <=> amp c10h12n5o7p + diphosphate + 13z-eicosenoyl coenzyme a in the cytosol. Long-Chain-Fatty-Acid Coenzyme A Ligase, encoded by Acsl4 or Acsbg1 or Acsl3 or Acsbg2 or Slc27a2 or Acsl1 or Acsl6 or Acsl5.
- h2o + 13z-eicosenoyl coenzyme a => H+ + CoA + 13z-eicosenoic acid in the cytosol. Palmitoyl Coenzyme A Hydrolase, encoded by LOC100753222 or LOC100753824 or Acot7 or Baat or LOC100756541 or Them5 or Them4 or LOC100772859 or LOC100773433 or LOC118238884.
- H+ + malonyl-[acyl-carrier protein] + tridecanoyl-acp => co2 + acyl carrier protein + 3-oxopentadecanoyl-acp in the cytosol. Fatty-Acid Synthase, encoded by Fasn.
- H+ + NADPH + 3-oxopentadecanoyl-acp => NADP+ + 3-hydroxypentadecanoyl-acp in the cytosol. Fatty-Acid Synthase, encoded by Fasn.
- 3-hydroxypentadecanoyl-acp => h2o + (2e)-pentadecenoyl-acp in the cytosol. Fatty-Acid Synthase, encoded by Fasn.
- H+ + NADPH + (2e)-pentadecenoyl-acp => NADP+ + pentadecanoyl-acp in the cytosol. Fatty-Acid Synthase, encoded by Fasn.
- h2o + pentadecanoyl-acp => pentadecanoate c150 c15h29o2 + acyl carrier protein in the cytosol. Oleoyl-[Acyl-Carrier-Protein] Hydrolase, encoded by Olah or Fasn.
- atp c10h12n5o13p3 + CoA + pentadecanoate c150 c15h29o2 => amp c10h12n5o7p + diphosphate + pentadecanoyl coenzyme a in the cytosol. fatty-acid--CoA ligase, encoded by Acsl3.
- h2o + pentadecanoyl coenzyme a => H+ + CoA + pentadecanoate c150 c15h29o2 in the cytosol. Palmitoyl Coenzyme A Hydrolase, encoded by LOC100753222 or LOC100753824 or Acot7 or Baat or LOC100756541 or Them5 or Them4 or LOC100772859 or LOC100773433 or LOC118238884.
- H+ + malonyl-[acyl-carrier protein] + pentadecanoyl-acp => co2 + acyl carrier protein + 3-oxoheptadecanoyl-acp in the cytosol. Fatty-Acid Synthase, encoded by Fasn.
- H+ + NADPH + 3-oxoheptadecanoyl-acp => NADP+ + 3-hydroxyheptadecanoyl-acp in the cytosol. Fatty-Acid Synthase, encoded by Fasn.
- 3-hydroxyheptadecanoyl-acp => h2o + (2e)-heptadecenoyl-acp in the cytosol. Fatty-Acid Synthase, encoded by Fasn.
- H+ + NADPH + (2e)-heptadecenoyl-acp => NADP+ + heptadecanoyl-acp in the cytosol. Fatty-Acid Synthase, encoded by Fasn.
- h2o + heptadecanoyl-acp => heptadecanoate c170 c17h33o2 + acyl carrier protein in the cytosol. Oleoyl-[Acyl-Carrier-Protein] Hydrolase, encoded by Olah or Fasn.
- atp c10h12n5o13p3 + CoA + heptadecanoate c170 c17h33o2 => amp c10h12n5o7p + diphosphate + heptadecanoyl coa in the cytosol. fatty-acid--CoA ligase, encoded by Acsl1 or Acsl3 or Acsbg1 or Acsl4 or Acsl6 or LOC100772169 or Acsbg2 or Acsl5 or LOC100773414 or Slc27a3.
- h2o + heptadecanoyl coa => H+ + CoA + heptadecanoate c170 c17h33o2 in the cytosol. Palmitoyl Coenzyme A Hydrolase, encoded by LOC100753222 or LOC100753824 or Acot7 or Baat or LOC100756541 or Them5 or Them4 or LOC100772859 or LOC100773433 or LOC118238884.
- H+ + malonyl coa c24h33n7o19p3s + heptadecanoyl coa => co2 + CoA + 3-oxononadecanoyl coenzyme a in the cytosol. Very-Long-Chain 3-Oxoacyl Coenzyme A Synthase, encoded by Elovl5 or Elovl1 or Elovl4 or Elovl3 or Elovl7 or LOC100763438 or Elovl2.
- H+ + NADPH + 3-oxononadecanoyl coenzyme a => NADP+ + 3-hydroxynonadecanoyl coenzyme a in the cytosol. Very-Long-Chain 3-Oxoacyl Coenzyme A Reductase, encoded by Hsd17b12.
- 3-hydroxynonadecanoyl coenzyme a => h2o + (2e)-nonadecenoyl coenzyme a in the cytosol. Very-Long-Chain (3R)-3-Hydroxyacyl Coenzyme A Dehydratase, encoded by Hacd3 or Higd2a or Hacd1 or Hacd4 or Hacd2.
- H+ + NADPH + (2e)-nonadecenoyl coenzyme a => NADP+ + nonadecanoyl coenzyme a in the cytosol. Very-Long-Chain Enoyl Coenzyme A Reductase, encoded by Tecr or Tecrl.
- H+ + NADPH + 3-oxopentanoyl-acp => NADP+ + 3-hydroxypentanoyl-acp in the cytosol. Fatty-Acid Synthase, encoded by Fasn.
- 3-hydroxypentanoyl-acp => h2o + (2e)-pentenoyl-acp in the cytosol. Fatty-Acid Synthase, encoded by Fasn.
- H+ + NADPH + (2e)-pentenoyl-acp => NADP+ + pentanoyl-acp in the cytosol. Fatty-Acid Synthase, encoded by Fasn.
- H+ + NADPH + acetoacetyl-acp => NADP+ + (r)-3-hydroxybutanoyl-[acyl-carrier protein] in the cytosol. 3-oxoacyl-[acyl-carrier-protein] reductase (n-C4:0) (EC 1.1.1.100), encoded by Fasn.
- (r)-3-hydroxybutanoyl-[acyl-carrier protein] => h2o + but-2-enoyl-[acyl-carrier protein] in the cytosol. (3R)-3-Hydroxybutanoyl-[Acyl-Carrier-Protein] Hydro-Lyase Fatty Acid Biosynthesis (EC 4.2.1.58), encoded by Fasn.
- H+ + NADPH + but-2-enoyl-[acyl-carrier protein] => NADP+ + butyryl-acp (n-c4:0acp) in the cytosol. enoyl-[acyl-carrier-protein] reductase (NADPH) (n-C4:0) (EC 2.3.1.86), encoded by Fasn.
- 9 H+ + 6 NADPH + 3 malonyl coa c24h33n7o19p3s + acetyl-acp => 3 h2o + 3 co2 + 6 NADP+ + 3 CoA + octanoyl-acp in the cytosol. fatty acid biosynthesis (n-C8:0ACP), lumped reaction, encoded by Fasn.
- 3 H+ + 2 NADPH + octenoyl coenzyme a + malonyl coa c24h33n7o19p3s => h2o + co2 + 2 NADP+ + CoA + decanoyl-coa (n-c10:0coa) in the cytosol. Fatty Acyl Coenzyme A Synthase (N-C10:0CoA) (EC 2.3.1.86), encoded by Fasn or ((Fasn and LOC100763438) and Elovl5 and Elovl2).
- h2o + decanoyl-coa (n-c10:0coa) => H+ + CoA + decanoate (n-c10:0) in the cytosol. acyl-CoA thioesterase (C10:0), encoded by Acot7 or Acot13 or Them4.
- atp c10h12n5o13p3 + CoA + decanoate (n-c10:0) => amp c10h12n5o7p + diphosphate + decanoyl-coa (n-c10:0coa) in the cytosol. fatty-acid--CoA ligase (n-C10:0), encoded by Acsl1 or Acsl3.
- 3 H+ + 2 NADPH + malonyl coa c24h33n7o19p3s + decanoyl-coa (n-c10:0coa) => h2o + co2 + 2 NADP+ + CoA + dodecanoyl-coa (n-c12:0coa) in the cytosol. Fatty-Acyl Coenzyme A Synthase (N-C12:0CoA) (EC 2.3.1.86), encoded by Fasn or ((Fasn and LOC100763438) and Elovl5 and Elovl2).
- 9 H+ + 6 NADPH + acetyl-coa + 3 malonyl coa c24h33n7o19p3s => 3 h2o + 3 co2 + 6 NADP+ + 3 CoA + octenoyl coenzyme a in the cytosol. Fatty Acyl Coenzyme A Synthase (N-C8:0CoA), Lumped Reaction (EC 2.3.1.86), encoded by Fasn.
- h2o + octenoyl coenzyme a => H+ + CoA + octanoate (n-c8:0) in the cytosol. acyl-CoA thioesterase (C8:0), encoded by Acot7 or Acot13.
- atp c10h12n5o13p3 + CoA + octanoate (n-c8:0) => amp c10h12n5o7p + diphosphate + octenoyl coenzyme a in the cytosol. fatty-acid--CoA ligase (octanoate), encoded by LOC100767739 or LOC100767354 or Acsm3 or Acsf2.
- acetyl-coa + octenoyl coenzyme a <=> CoA + 3-oxodecanoyl-coa in the cytosol. GapFill-R03778, encoded by Hadhb or Scp2.
- NAD+ + (s)-3-hydroxydecanoyl-coa <=> H+ + NADH + 3-oxodecanoyl-coa in the cytosol. GapFill-R04743, encoded by Ehhadh or Hadha or Hadh.
- H+ + Lignoceroyl coenzyme A + malonyl coa c24h33n7o19p3s => co2 + CoA + 3-oxohexacosyl coenzyme a in the cytosol. Very-Long-Chain 3-Oxoacyl Coenzyme A Synthase, encoded by Elovl5 or Elovl1 or Elovl4 or Elovl3 or Elovl7 or LOC100763438 or Elovl2.
- H+ + NADPH + 3-oxohexacosyl coenzyme a => NADP+ + 3-hydroxyhexacosanoyl coenzyme a in the cytosol. Very-Long-Chain 3-Oxoacyl Coenzyme A Reductase, encoded by Hsd17b12.
- 3-hydroxyhexacosanoyl coenzyme a => h2o + (2e)-hexacosenoyl coenzyme a in the cytosol. Very-Long-Chain (3R)-3-Hydroxyacyl Coenzyme A Dehydratase, encoded by Hacd3 or Higd2a or Hacd1 or Hacd4 or Hacd2.
- H+ + NADPH + (2e)-hexacosenoyl coenzyme a => NADP+ + hexacosanoyl coa n c260coa c47h82n7o17p3s in the cytosol. Very-Long-Chain Enoyl Coenzyme A Reductase, encoded by Tecr or Tecrl.
- atp c10h12n5o13p3 + CoA + Hexacosanoic acid <=> amp c10h12n5o7p + diphosphate + hexacosanoyl coa n c260coa c47h82n7o17p3s in the cytosol. fatty-acid--CoA ligase (n-C26:0), encoded by Slc27a5.
- h2o + hexacosanoyl coa n c260coa c47h82n7o17p3s => H+ + CoA + Hexacosanoic acid in the cytosol. Palmitoyl Coenzyme A Hydrolase, encoded by LOC100753222 or LOC100753824 or Acot7 or Baat or LOC100756541 or Them5 or Them4 or LOC100772859 or LOC100773433 or LOC118238884.
- H+ + nervonyl coenzyme a + malonyl coa c24h33n7o19p3s => co2 + CoA + 3-oxo-hexacosenoyl coenzyme a in the cytosol. Very-Long-Chain 3-Oxoacyl Coenzyme A Synthase, encoded by Elovl5 or Elovl1 or Elovl4 or Elovl3 or Elovl7 or LOC100763438 or Elovl2.
- H+ + NADPH + 3-oxo-hexacosenoyl coenzyme a => NADP+ + 3(s)-hydroxy-hexacosenoyl coenzyme a in the cytosol. Very-Long-Chain 3-Oxoacyl Coenzyme A Reductase, encoded by Hsd17b12.
- 3(s)-hydroxy-hexacosenoyl coenzyme a => h2o + trans,cis-2,17-hexacosadienoyl coenzyme a in the cytosol. Very-Long-Chain (3R)-3-Hydroxyacyl Coenzyme A Dehydratase, encoded by Hacd3 or Higd2a or Hacd1 or Hacd4 or Hacd2.
- H+ + NADPH + trans,cis-2,17-hexacosadienoyl coenzyme a => NADP+ + 17z-hexacosenoyl coenzyme a in the cytosol. Very-Long-Chain Enoyl Coenzyme A Reductase, encoded by Tecr or Tecrl.
- atp c10h12n5o13p3 + CoA + 17z-hexacosenoic acid <=> amp c10h12n5o7p + diphosphate + 17z-hexacosenoyl coenzyme a in the cytosol. Long-Chain-Fatty-Acid Coenzyme A Ligase, encoded by Acsl4 or Acsbg1 or Acsl3 or Acsbg2 or Slc27a2 or Acsl1 or Acsl6 or Acsl5.
- h2o + 17z-hexacosenoyl coenzyme a => H+ + CoA + 17z-hexacosenoic acid in the cytosol. Palmitoyl Coenzyme A Hydrolase, encoded by LOC100753222 or LOC100753824 or Acot7 or Baat or LOC100756541 or Them5 or Them4 or LOC100772859 or LOC100773433 or LOC118238884.
- H+ + malonyl coa c24h33n7o19p3s + 6Z,9Z-octadecadienoyl-CoA => co2 + CoA + 3-oxo-eicosadienoyl coenzyme a in the cytosol. Very-Long-Chain 3-Oxoacyl Coenzyme A Synthase, encoded by Elovl5 or Elovl1 or Elovl4 or Elovl3 or Elovl7 or LOC100763438 or Elovl2.
- H+ + NADPH + 3-oxo-eicosadienoyl coenzyme a => NADP+ + 3(s)-hydroxy-3-oxo-eicosadienoyl coenzyme a in the cytosol. Very-Long-Chain 3-Oxoacyl Coenzyme A Reductase, encoded by Hsd17b12.
- 3(s)-hydroxy-3-oxo-eicosadienoyl coenzyme a => h2o + trans,cis-2,8,11-eicosatrienoyl coenzyme a in the cytosol. Very-Long-Chain (3R)-3-Hydroxyacyl Coenzyme A Dehydratase, encoded by Hacd3 or Higd2a or Hacd1 or Hacd4 or Hacd2.
- H+ + NADPH + trans,cis-2,8,11-eicosatrienoyl coenzyme a => NADP+ + 8z,11z-eicosadienoyl coenzyme a in the cytosol. Very-Long-Chain Enoyl Coenzyme A Reductase, encoded by Tecr or Tecrl.
- atp c10h12n5o13p3 + CoA + 8z,11z-eicosadienoic acid <=> amp c10h12n5o7p + diphosphate + 8z,11z-eicosadienoyl coenzyme a in the cytosol. Long-Chain-Fatty-Acid Coenzyme A Ligase, encoded by Acsl4 or Acsbg1 or Acsl3 or Acsbg2 or Slc27a2 or Acsl1 or Acsl6 or Acsl5.
- h2o + 8z,11z-eicosadienoyl coenzyme a => H+ + CoA + 8z,11z-eicosadienoic acid in the cytosol. Palmitoyl Coenzyme A Hydrolase, encoded by LOC100753222 or LOC100753824 or Acot7 or Baat or LOC100756541 or Them5 or Them4 or LOC100772859 or LOC100773433 or LOC118238884.
- H+ + o2 + NADPH + 8z,11z-eicosadienoyl coenzyme a => 2 h2o + NADP+ + 5z,8z,11z-eicosatrienoyl coenzyme a in the cytosol. HMR 2365, encoded by Fads2 or Fads1 or Fads3.
- atp c10h12n5o13p3 + CoA + 5z,8z,11z-eicosatrienoic acid <=> amp c10h12n5o7p + H+ + diphosphate + 5z,8z,11z-eicosatrienoyl coenzyme a in the cytosol. Long-Chain-Fatty-Acid Coenzyme A Ligase, encoded by Acsl4 or Acsbg1 or Acsl3 or Acsbg2 or Slc27a2 or Acsl1 or Acsl6 or Acsl5.
- h2o + 5z,8z,11z-eicosatrienoyl coenzyme a => CoA + 5z,8z,11z-eicosatrienoic acid in the cytosol. Palmitoyl Coenzyme A Hydrolase, encoded by LOC100753222 or LOC100753824 or Acot7 or Baat or LOC100756541 or Them5 or Them4 or LOC100772859 or LOC100773433 or LOC118238884.
- 20 H+ + 14 NADPH + acetyl-coa + 7 malonyl coa c24h33n7o19p3s => 6 h2o + 7 co2 + 14 NADP+ + 8 CoA + hexadecanoate (n-c16:0) in the cytosol. b-ketoacyl synthetase (palmitate, n-C16:0) (EC 2.3.1.41, 2.3.1.85), encoded by Fasn or (Fasn and LOC100763438) or Elovl5 or Elovl2.
- H+ + gamma-linolenoyl-coa + malonyl coa c24h33n7o19p3s => co2 + CoA + 3-oxo-dihomo-gama-linolenoyl-coa in the cytosol. RE3103, encoded by Elovl4 or LOC100763438 or Elovl5 or Elovl2.
- H+ + dihomo-gamma-linolenyl coenzyme a + malonyl coa c24h33n7o19p3s => co2 + CoA + 3-oxo-docosa-cis,cis,cis-10,13,16-trienoyl-coa in the cytosol. RE3165, encoded by Elovl4 or LOC100763438 or Elovl5 or Elovl2.
- H+ + NADPH + 3-oxo-docosa-cis,cis,cis-10,13,16-trienoyl-coa <=> NADP+ + 3(s)-hydroxy-10,13,16-all-cis-docosatrienoyl-coa in the cytosol. RE3166, no gene assigned.
- 3(s)-hydroxy-10,13,16-all-cis-docosatrienoyl-coa <=> h2o + trans,cis,cis,cis-2,10,13,16-docosatetraenoyl-coa in the cytosol. RE3167, no gene assigned.
- H+ + NADPH + trans,cis,cis,cis-2,10,13,16-docosatetraenoyl-coa <=> NADP+ + cis,cis,cis-10,13,16-docosatrienoyl-coa in the cytosol. RE3168, no gene assigned.
- atp c10h12n5o13p3 + CoA + 10z,13z,16z-docosatriynoic acid <=> amp c10h12n5o7p + diphosphate + cis,cis,cis-10,13,16-docosatrienoyl-coa in the cytosol. Long-Chain-Fatty-Acid Coenzyme A Ligase, encoded by Acsl4 or Acsbg1 or Acsl3 or Acsbg2 or Slc27a2 or Acsl1 or Acsl6 or Acsl5.
- h2o + cis,cis,cis-10,13,16-docosatrienoyl-coa => H+ + CoA + 10z,13z,16z-docosatriynoic acid in the cytosol. Palmitoyl Coenzyme A Hydrolase, encoded by LOC100753222 or LOC100753824 or Acot7 or Baat or LOC100756541 or Them5 or Them4 or LOC100772859 or LOC100773433 or LOC118238884.
- H+ + eicosatetranoyl coenzyme a + malonyl coa c24h33n7o19p3s => co2 + CoA + 3-oxo-docosa-10,13,16,19-all-cis-tetraenoyl-coa in the cytosol. RE3170, encoded by Elovl4 or LOC100763438 or Elovl5 or Elovl2.
- H+ + NADPH + 3-oxo-docosa-10,13,16,19-all-cis-tetraenoyl-coa <=> NADP+ + 3(s)-hydroxy-docosa-10,13,16,19-all-cis-tetraenoyl-coa in the cytosol. RE3171, no gene assigned.
- 3(s)-hydroxy-docosa-10,13,16,19-all-cis-tetraenoyl-coa <=> h2o + trans,cis,cis,cis,cis-2,10,13,16,19-docosapentaenoyl-coa in the cytosol. RE3172, no gene assigned.
- H+ + NADPH + trans,cis,cis,cis,cis-2,10,13,16,19-docosapentaenoyl-coa <=> NADP+ + all-cis-10,13,16,19-docosatetraenoyl-coa in the cytosol. RE3169, no gene assigned.
- atp c10h12n5o13p3 + CoA + 10z,13z,16z,19z-docosatetraenoic acid <=> amp c10h12n5o7p + diphosphate + all-cis-10,13,16,19-docosatetraenoyl-coa in the cytosol. Long-Chain-Fatty-Acid Coenzyme A Ligase, encoded by Acsl4 or Acsbg1 or Acsl3 or Acsbg2 or Slc27a2 or Acsl1 or Acsl6 or Acsl5.
- h2o + all-cis-10,13,16,19-docosatetraenoyl-coa => H+ + CoA + 10z,13z,16z,19z-docosatetraenoic acid in the cytosol. Palmitoyl Coenzyme A Hydrolase, encoded by LOC100753222 or LOC100753824 or Acot7 or Baat or LOC100756541 or Them5 or Them4 or LOC100772859 or LOC100773433 or LOC118238884.
- H+ + malonyl coa c24h33n7o19p3s + all-cis-10,13,16,19-docosatetraenoyl-coa => co2 + CoA + 3-oxo-tetracosa-12,15,18,21-all-cis-tetraenoyl-coa in the cytosol. RE3174, encoded by Elovl4 or LOC100763438 or Elovl5 or Elovl2.
- o2 + cis,cis-palmito-7,10-dienoyl coenzyme a => hydrogen peroxide + trans,cis,cis-2,7,10-hexadecatrienoyl-coa in the peroxisome. acyl-CoA oxidase (n-6,C16:2), encoded by Acox1.
- FAD + cis,cis-palmito-7,10-dienoyl coenzyme a <=> FADH2 + trans,cis,cis-2,7,10-hexadecatrienoyl-coa in the peroxisome. RE1517X, encoded by Acox1 or Acox3.
- h2o + trans,cis,cis-2,7,10-hexadecatrienoyl-coa <=> (3S)-3-Hydroxy-cis,cis-palmito-7,10-dienoyl-CoA in the peroxisome. 3-hydroxyacyl-CoA dehydratase (n-6,C16:2), encoded by Hsd17b4 or Ehhadh.
- NAD+ + (3S)-3-Hydroxy-cis,cis-palmito-7,10-dienoyl-CoA => H+ + NADH + 3-oxo-(7Z,10Z)-hexadecadienoyl-CoA in the peroxisome. 3-hydroxyacyl-CoA dehydrogenase (n-6,C16:2), encoded by Hsd17b4 or Ehhadh.
- CoA + 3-oxo-(7Z,10Z)-hexadecadienoyl-CoA => acetyl-coa + cis,cis-myristo-5,8-dienoyl coenzyme a in the peroxisome. acetyl-CoA C-acyltransferase (n-6,C16:2), encoded by LOC100754813 or LOC100753943.
- FAD + 9-octadecenoyl-coa; cis-9-octadecenoyl-coa => FADH2 + (2E,9Z)-octadecadienoyl-CoA(4-) in the mitochondrion. acyl-CoA dehydrogenase (n-9,C18:1), encoded by Acadl or Acadvl or Acad9.
- FAD => FADH2 in the mitochondrion. acyl-CoA dehydrogenase (n-3,C18:3), encoded by Acadl or Acadvl or Acad9.
- o2 => hydrogen peroxide in the peroxisome. acyl-CoA oxidase (n-3,C18:3), encoded by Acox1.
- o2 + eicosatetranoyl-coa; (8z,11z,14z,17z)-eicosatetraenoyl-coa => hydrogen peroxide + eicosa-2e,8z,11z,14z,17z-pentaenoyl-coa in the peroxisome. acyl-CoA oxidase (n-3,C20:4), encoded by Acox1.
- h2o + eicosa-2e,8z,11z,14z,17z-pentaenoyl-coa <=> 3(s)-hydroxy-all-cis-8,11,14,17-eicosatetraenoyl-coa in the peroxisome. 3-hydroxyacyl-CoA dehydratase (n-3,C20:4), encoded by Hsd17b4 or Ehhadh.
- NAD+ + 3(s)-hydroxy-all-cis-8,11,14,17-eicosatetraenoyl-coa => H+ + NADH + 3-oxo-eicosa-8,11,14,17-all-cis-tetraenoyl-coa in the peroxisome. 3-hydroxyacyl-CoA dehydrogenase (n-3,C20:4), encoded by Hsd17b4 or Ehhadh.
- CoA + 3-oxo-eicosa-8,11,14,17-all-cis-tetraenoyl-coa => acetyl-coa + stearidonyl coenzyme a in the peroxisome. acetyl-CoA C-acyltransferase (n-3,C20:4), encoded by LOC100754813 or LOC100753943.
- o2 + tetracosatetraenoyl coenzyme a => hydrogen peroxide + 2-trans-9,12,15,18-all-cis-tetracosapentaenoyl-coa in the peroxisome. acyl-CoA oxidase (n-6,C24:4), encoded by Acox1.
- h2o + 2-trans-9,12,15,18-all-cis-tetracosapentaenoyl-coa <=> 3(s)-hydroxy-tetracosa-12,15,18,21-all-cis-tetraenoyl-coa in the peroxisome. 3-hydroxyacyl-CoA dehydratase (n-6,C24:4), encoded by Hsd17b4 or Ehhadh.
- NAD+ + 3(s)-hydroxy-tetracosa-12,15,18,21-all-cis-tetraenoyl-coa => H+ + NADH + 3-oxo-tetracosa-9,12,15,18-all-cis-tetraenoyl-coa in the peroxisome. 3-hydroxyacyl-CoA dehydrogenase (n-6,C24:4), encoded by Hsd17b4 or Ehhadh.
- CoA + 3-oxo-tetracosa-9,12,15,18-all-cis-tetraenoyl-coa => acetyl-coa + adrenyl coenzyme a in the peroxisome. acetyl-CoA C-acyltransferase (n-6,C24:4), encoded by LOC100754813 or LOC100753943.
- o2 + tetracosapentaenoyl coenzyme a, n-6 => hydrogen peroxide + (6Z,9Z,12Z,15Z)-tetracosahexaenoyl-CoA in the peroxisome. acyl-CoA oxidase (n-6,C24:5), encoded by Acox1.
- h2o + (6Z,9Z,12Z,15Z)-tetracosahexaenoyl-CoA <=> (S)-3-hydroxy-(6Z,9Z,12Z,15Z,18Z)-tetracosapentaenoyl-CoA in the peroxisome. 3-hydroxyacyl-CoA dehydratase (n-6,C24:5), encoded by Hsd17b4 or Ehhadh.
- NAD+ + (S)-3-hydroxy-(6Z,9Z,12Z,15Z,18Z)-tetracosapentaenoyl-CoA => H+ + NADH + (6Z,9Z,12Z,15Z,18Z)-3-oxotetracosapentaenoyl-CoA(4-) in the peroxisome. 3-hydroxyacyl-CoA dehydrogenase (n-6,C24:5), encoded by Hsd17b4 or Ehhadh.
- CoA + (6Z,9Z,12Z,15Z,18Z)-3-oxotetracosapentaenoyl-CoA(4-) => acetyl-coa + docosa-4,7,10,13,16-pentaenoyl coenzyme a in the peroxisome. acetyl-CoA C-acyltransferase (n-6,C24:5), encoded by LOC100754813 or LOC100753943.
- h2o + trans-2-all-cis-6,9,12,15,18-tetracosahexaenoyl coenzyme a <=> (S)-3-hydroxy-(6Z,9Z,12Z,15Z,18Z)-tetracosapentaenoyl-CoA in the peroxisome. Enoyl Coenzyme A Hydratase, encoded by Ehhadh.
- o2 + tetracosahexaenoyl coenzyme a => hydrogen peroxide + coa molecule that has a modified version of the same 24-carbon fatty acid, with a hydroxyl group added at the third carbon position in the peroxisome. acyl-CoA oxidase (n-3,C24:6), encoded by Acox1.
- h2o + coa molecule that has a modified version of the same 24-carbon fatty acid, with a hydroxyl group added at the third carbon position <=> (3s)-hydroxy-tetracosa-6,9,12,15,18,21-all-cis-hexaenoyl coenzyme a in the peroxisome. 3-hydroxyacyl-CoA dehydratase (n-3,C24:6), encoded by Hsd17b4 or Ehhadh.
- NAD+ + (3s)-hydroxy-tetracosa-6,9,12,15,18,21-all-cis-hexaenoyl coenzyme a => H+ + NADH + 3-oxo-(6Z,9Z,12Z,15Z,18Z,21Z)-tetracosahexaenoyl-CoA in the peroxisome. 3-hydroxyacyl-CoA dehydrogenase (n-3,C24:6), encoded by Hsd17b4 or Ehhadh.
- CoA + 3-oxo-(6Z,9Z,12Z,15Z,18Z,21Z)-tetracosahexaenoyl-CoA => acetyl-coa + cervonyl coenzyme a in the peroxisome. acetyl-CoA C-acyltransferase (n-3,C24:6), encoded by LOC100754813 or LOC100753943.
- o2 + cervonyl coenzyme a => hydrogen peroxide + (2E,4Z,7Z,10Z,13Z,16Z,19Z)-docosaheptaenoyl-coenzyme A in the peroxisome. acyl-CoA oxidase (n-3,C22:6), encoded by Acox1.
- h2o + (2E,4Z,7Z,10Z,13Z,16Z,19Z)-docosaheptaenoyl-coenzyme A <=> 3(s)-hydroxy-docosa-7,10,13,16-all-cis-tetraenoyl-coa in the peroxisome. 3-hydroxyacyl-CoA dehydratase (n-3,C22:6), encoded by Hsd17b4 or Ehhadh.
- NAD+ + 3(s)-hydroxy-docosa-7,10,13,16-all-cis-tetraenoyl-coa => H+ + NADH + (7Z,10Z,13Z,16Z)-3-oxodocosatetraenoyl-CoA(4-) in the peroxisome. 3-hydroxyacyl-CoA dehydrogenase (n-3,C22:6), encoded by Hsd17b4 or Ehhadh.
- CoA + (7Z,10Z,13Z,16Z)-3-oxodocosatetraenoyl-CoA(4-) => acetyl-coa + timnodonyl coenzyme a in the peroxisome. acetyl-CoA C-acyltransferase (n-3,C22:6), encoded by LOC100754813 or LOC100753943.
- h2o + o2 + CoA + NADPH + NAD+ + cervonyl coenzyme a => hydrogen peroxide + acetyl-coa + NADP+ + NADH + timnodonyl coenzyme a in the peroxisome. Beta oxidation of long chain fatty acid, encoded by Acox1 and (Hsd17b4 or Ehhadh) and (Scp2 or LOC100753943 or LOC100754813).
- h2o + trans-2-all-cis-6,9,12,15,18,21-tetracosaheptaenoyl coenzyme a <=> (3s)-hydroxy-tetracosa-6,9,12,15,18,21-all-cis-hexaenoyl coenzyme a in the peroxisome. Enoyl Coenzyme A Hydratase, encoded by Ehhadh.
- o2 + hexacosanoyl coa n c260coa c47h82n7o17p3s => hydrogen peroxide + trans-2,3-dehydrohexacosanoyl-coa in the peroxisome. acyl-CoA oxidase (n-C26:0), encoded by Acox1.
- h2o + trans-2,3-dehydrohexacosanoyl-coa <=> 3-hydroxyhexacosanoyl coa in the peroxisome. 3-hydroxyacyl-CoA dehydratase (n-C26:0), encoded by Hsd17b4 or Ehhadh.
- CoA + 3-hydroxyhexacosanoyl coa => acetyl-coa + Lignoceroyl coenzyme A in the peroxisome. acetyl-CoA C-acyltransferase (n-C26:0), encoded by LOC100754813 or LOC100753943.
- 2 h2o + 2 o2 + 2 CoA + 2 NAD+ + Lignoceroyl coenzyme A => 2 hydrogen peroxide + 2 H+ + 2 acetyl-coa + 2 NADH + arachidyl coenzyme a in the peroxisome. Beta Oxidation of Long Chain Fatty Acid, encoded by (Acox1 and Hsd17b4 and LOC100754813) or (LOC100754813 and Acox1 and Ehhadh) or (Acox1 and LOC100754813 and Ehhadh) or (Hsd17b4 and LOC100754813 and Acox1).
- o2 + arachidyl coenzyme a => hydrogen peroxide + trans-2-icosenoyl-CoA(4-) in the peroxisome. acyl-CoA oxidase (n-C20:0), encoded by Acox1.
- h2o + trans-2-icosenoyl-CoA(4-) <=> 3-hydroxyeicosanoyl-coa (4-) in the peroxisome. 3-hydroxyacyl-CoA dehydratase (n-C20:0), encoded by Hsd17b4 or Ehhadh.
- NAD+ + 3-hydroxyeicosanoyl-coa (4-) => H+ + NADH + 3-oxoicosanoyl-coa(4-) in the peroxisome. 3-hydroxyacyl-CoA dehydrogenase (n-C20:0), encoded by Hsd17b4 or Ehhadh.
- CoA + 3-oxoicosanoyl-coa(4-) => acetyl-coa + stearoyl-coa (n-c18:0coa) in the peroxisome. acetyl-CoA C-acyltransferase (n-C20:0), encoded by LOC100754813 or LOC100753943.
- h2o + o2 + CoA + NAD+ + stearoyl-coa (n-c18:0coa) => hydrogen peroxide + H+ + acetyl-coa + NADH + palmitoyl-coa (n-c16:0coa) in the peroxisome. Beta oxidation of long chain fatty acid, encoded by Acox1 and (Hsd17b4 or Ehhadh) and (Scp2 or LOC100753943 or LOC100754813).
- o2 + palmitoyl-coa (n-c16:0coa) => hydrogen peroxide + trans-hexadec-2-enoyl-coa in the peroxisome. acyl-CoA oxidase (n-C16:0), encoded by Acox1.
- h2o + trans-hexadec-2-enoyl-coa <=> (s)-3-hydroxyhexadecanoyl-coa in the peroxisome. 3-hydroxyacyl-CoA dehydratase (n-C16:0), encoded by Ehhadh.
- NAD+ + (s)-3-hydroxyhexadecanoyl-coa => H+ + NADH + 3-oxohexadecanoyl-coa in the peroxisome. 3-hydroxyacyl-CoA dehydrogenase (n-C16:0), encoded by Hsd17b4 or Ehhadh.
- CoA + 3-oxohexadecanoyl-coa => acetyl-coa + tetradecanoyl-coa (n-c14:0coa) in the peroxisome. acetyl-CoA C-acyltransferase (n-C16:0) (EC 2.3.1.155, 2.3.1.16, 2.3.1.9), encoded by LOC100754813 or LOC100753943.
- o2 + tetradecanoyl-coa (n-c14:0coa) => hydrogen peroxide + (2e)-tetradecenoyl coenzyme a in the peroxisome. acyl-CoA oxidase (n-C14:0), encoded by Acox3 or Acox1.
- h2o + (2e)-tetradecenoyl coenzyme a <=> (s)-3-hydroxytetradecanoyl-coa in the peroxisome. 3-hydroxyacyl-CoA dehydratase (n-C14:0), encoded by Hsd17b4 or Ehhadh.
- NAD+ + (s)-3-hydroxytetradecanoyl-coa => H+ + NADH + 3-oxotetradecanoyl-coa in the peroxisome. 3-hydroxyacyl-CoA dehydrogenase (n-C14:0), encoded by Hsd17b4 or Ehhadh.
- CoA + 3-oxotetradecanoyl-coa => acetyl-coa + dodecanoyl-coa (n-c12:0coa) in the peroxisome. acetyl-CoA C-acyltransferase (n-C14:0) (EC 2.3.1.16, 2.3.1.9), encoded by LOC100754813 or LOC100753943.
- o2 + dodecanoyl-coa (n-c12:0coa) => hydrogen peroxide + trans-dodec-2-enoyl-coa in the peroxisome. acyl-CoA oxidase (n-C12:0), encoded by Acox3 or Acox1.
- h2o + trans-dodec-2-enoyl-coa <=> (s)-3-hydroxydodecanoyl-coa in the peroxisome. 3-hydroxyacyl-CoA dehydratase (n-C12:0), encoded by Ehhadh.
- NAD+ + (s)-3-hydroxydodecanoyl-coa => H+ + NADH + 3-oxododecanoyl-coa in the peroxisome. 3-hydroxyacyl-CoA dehydrogenase (n-C12:0), encoded by Hsd17b4 or Ehhadh.
- CoA + 3-oxododecanoyl-coa => acetyl-coa + decanoyl-coa (n-c10:0coa) in the peroxisome. acetyl-CoA C-acyltransferase (n-C12:0) (EC 2.3.1.9), encoded by LOC100754813 or LOC100753943.
- h2o + decanoyl-coa (n-c10:0coa) => H+ + CoA + decanoate (n-c10:0) in the peroxisome. peroxisomal acyl-CoA thioesterase (C10:0), encoded by Them5 or LOC100773433.
- CoA + atp c10h12n5o13p3 + decanoate (n-c10:0) <=> diphosphate + amp c10h12n5o7p + decanoyl-coa (n-c10:0coa) in the peroxisome. Fatty acid CoA ligase decanoate peroxisomal (EC 6.2.1.3), encoded by Mecr.
- o2 + decanoyl-coa (n-c10:0coa) => hydrogen peroxide + trans-dec-2-enoyl-coa in the peroxisome. acyl-CoA oxidase (n-C10:0), encoded by Acox3 or Acox1.
- h2o + trans-dec-2-enoyl-coa <=> (s)-3-hydroxydecanoyl-coa in the peroxisome. 3-hydroxyacyl-CoA dehydratase (n-C10:0), encoded by Ehhadh.
- NAD+ + (s)-3-hydroxydecanoyl-coa => H+ + NADH + 3-oxodecanoyl-coa in the peroxisome. (S)-Hydroxydecanoyl-CoA:NAD+ oxidoreductase Fatty acid elongation in mitochondria / Fatty acid metabolism EC:1.1.1.211 EC:1.1.1.35, encoded by Ehhadh.
- CoA + 3-oxodecanoyl-coa => acetyl-coa + octanoyl-coa (n-c8:0coa) in the peroxisome. acetyl-CoA C-acyltransferase (n-C10:0) (EC 2.3.1.16, 2.3.1.9), encoded by LOC100754813 or LOC100753943.
- h2o + tetradecanoyl-coa (n-c14:0coa) => H+ + CoA + tetradecanoate (n-c14:0) in the peroxisome. peroxisomal acyl-CoA thioesterase (C14:0), encoded by Them5 or LOC100773433.
- CoA + atp c10h12n5o13p3 + tetradecanoate (n-c14:0) => diphosphate + amp c10h12n5o7p + tetradecanoyl-coa (n-c14:0coa) in the peroxisome. fatty-acid--CoA ligase (n-C14:0), encoded by Acsl3.
- h2o + palmitoyl-coa (n-c16:0coa) => H+ + CoA + hexadecanoate (n-c16:0) in the peroxisome. peroxisomal acyl-CoA thioesterase (C16:0) (EC 3.1.2.2, 3.1.2.22), encoded by LOC100761464 or LOC100772859 or LOC100773723 or LOC100753522 or LOC100753222 or Ppt1 or Ppt2.
- CoA + atp c10h12n5o13p3 + hexadecanoate (n-c16:0) => diphosphate + amp c10h12n5o7p + palmitoyl-coa (n-c16:0coa) in the peroxisome. fatty-acid--CoA ligase (n-C16:0), encoded by Acsl1 or Acsl3 or Acsbg1 or Acsl4 or Acsl6 or LOC100772169 or Acsbg2 or Acsl5 or LOC100773414 or Slc27a3.
- o2 + stearoyl-coa (n-c18:0coa) => hydrogen peroxide + trans-octadec-2-enoyl-coa in the peroxisome. acyl-CoA oxidase (n-C18:0), encoded by Acox1.
- h2o + trans-octadec-2-enoyl-coa => H+ + CoA + elaidate in the peroxisome. peroxisomal acyl-CoA thioesterase (C18:12), encoded by Them5 or LOC100773433.
- CoA + atp c10h12n5o13p3 + elaidate => diphosphate + amp c10h12n5o7p + trans-octadec-2-enoyl-coa in the peroxisome. fatty-acid--CoA ligase (n-C18:13), encoded by Acsl1 or Acsl3 or Acsl4 or Acsl5 or Acsl6 or Acsbg1 or Acsbg2 or LOC100773414.
- h2o + trans-octadec-2-enoyl-coa <=> 3-hydroxyoctadecanoyl-coa(4-) in the peroxisome. 3-hydroxyacyl-CoA dehydratase (n-C18:0), encoded by Hsd17b4 or Ehhadh.
- NAD+ + 3-hydroxyoctadecanoyl-coa(4-) => H+ + NADH + 3-oxooctadecanoyl-coa(4-) in the peroxisome. 3-hydroxyacyl-CoA dehydrogenase (n-C18:0), encoded by Hsd17b4 or Ehhadh.
- CoA + 3-oxooctadecanoyl-coa(4-) => acetyl-coa + palmitoyl-coa (n-c16:0coa) in the peroxisome. acetyl-CoA C-acyltransferase (n-C18:0), encoded by LOC100754813 or LOC100753943.
- h2o + stearoyl-coa (n-c18:0coa) => H+ + CoA + octadecanoate (n-c18:0) in the peroxisome. peroxisomal acyl-CoA thioesterase (C18:0), encoded by LOC100761464 or LOC100772859 or LOC100773723 or LOC100753522 or LOC100773433 or Baat.
- CoA + atp c10h12n5o13p3 + octadecanoate (n-c18:0) => diphosphate + amp c10h12n5o7p + stearoyl-coa (n-c18:0coa) in the peroxisome. fatty-acid--CoA ligase (n-C18:0), encoded by Acsl1 or Acsl3 or Acsl4 or Acsl5 or Acsl6 or Acsbg1 or Acsbg2 or LOC100773414.
- h2o + arachidyl coenzyme a => H+ + CoA + arachidate in the peroxisome. peroxisomal acyl-CoA thioesterase (C20:0), encoded by LOC100761464 or LOC100772859 or LOC100773723 or LOC100753522 or Ppt1 or LOC100773433.
- CoA + atp c10h12n5o13p3 + arachidate => diphosphate + amp c10h12n5o7p + arachidyl coenzyme a in the peroxisome. fatty-acid--CoA ligase (n-C20:0), encoded by Acsl1 or Acsl3 or Acsl4 or Acsl5 or Acsl6 or Acsbg2 or LOC100773414.
- h2o + o2 + CoA + NAD+ + Lignoceroyl coenzyme A => hydrogen peroxide + H+ + acetyl-coa + NADH + docosanoyl coenzyme a in the peroxisome. Beta oxidation of long chain fatty acid, encoded by Acox1 and (Hsd17b4 or Ehhadh) and (Scp2 or LOC100753943 or LOC100754813).
- h2o + o2 + CoA + NAD+ + docosanoyl coenzyme a => hydrogen peroxide + H+ + acetyl-coa + NADH + arachidyl coenzyme a in the peroxisome. Beta oxidation of long chain fatty acid, encoded by Acox1 and (Hsd17b4 or Ehhadh) and (Scp2 or LOC100753943 or LOC100754813).
- o2 + docosanoyl coenzyme a => hydrogen peroxide + (2e)-docosenoyl coenzyme a in the peroxisome. acyl-CoA oxidase (n-C22:0), encoded by Acox1.
- h2o + (2e)-docosenoyl coenzyme a <=> 3-hydroxydocosanoyl-coa (4-) in the peroxisome. 3-hydroxyacyl-CoA dehydratase (n-C22:0), encoded by Hsd17b4 or Ehhadh.
- NAD+ + 3-hydroxydocosanoyl-coa (4-) => H+ + NADH + 3-oxodocosanoyl-coa(4-) in the peroxisome. 3-hydroxyacyl-CoA dehydrogenase (n-C22:0), encoded by Hsd17b4 or Ehhadh.
- CoA + 3-oxodocosanoyl-coa(4-) => acetyl-coa + arachidyl coenzyme a in the peroxisome. acetyl-CoA C-acyltransferase (n-C22:0), encoded by LOC100754813 or LOC100753943.
- h2o + docosanoyl coenzyme a => H+ + CoA + behenate, docosanoate in the peroxisome. peroxisomal acyl-CoA thioesterase (C22:0), encoded by LOC100761464 or LOC100772859 or LOC100773723 or LOC100753522 or LOC100773433 or Baat.
- CoA + atp c10h12n5o13p3 + behenate, docosanoate => diphosphate + amp c10h12n5o7p + docosanoyl coenzyme a in the peroxisome. fatty-acid--CoA ligase (n-C22:0), encoded by Acsl1 or Acsl3 or Slc27a2 or Slc27a2 or Acsl4 or Acsl6 or LOC100772169 or Acsbg2 or Acsl5 or LOC100773414.
- o2 + Lignoceroyl coenzyme A => hydrogen peroxide + (2e)-tetracosenoyl-coa in the peroxisome. acyl-CoA oxidase (n-C24:0), encoded by Acox1.
- h2o + (2e)-tetracosenoyl-coa <=> 3-hydroxytetracosanoyl-coa in the peroxisome. 3-hydroxyacyl-CoA dehydratase (n-C24:0), encoded by Hsd17b4 or Ehhadh.
- NAD+ + 3-hydroxytetracosanoyl-coa => H+ + NADH + 3-oxotetracosanoyl-coa in the peroxisome. 3-hydroxyacyl-CoA dehydrogenase (n-C24:0), encoded by Hsd17b4 or Ehhadh.
- CoA + 3-oxotetracosanoyl-coa => acetyl-coa + docosanoyl coenzyme a in the peroxisome. acetyl-CoA C-acyltransferase (n-C24:0), encoded by LOC100754813 or LOC100753943.
- h2o + Lignoceroyl coenzyme A => H+ + CoA + lignocerate; tetracosanoic acid in the peroxisome. peroxisomal acyl-CoA thioesterase (C24:0), encoded by LOC100761464 or LOC100772859 or LOC100773723 or LOC100753522 or LOC100773433 or Baat.
- CoA + atp c10h12n5o13p3 + lignocerate; tetracosanoic acid => diphosphate + amp c10h12n5o7p + Lignoceroyl coenzyme A in the peroxisome. fatty-acid--CoA ligase (n-C24:0), encoded by Acsf3 or Slc27a1 or Acsbg2 or LOC100773414 or Slc27a2 or Slc27a3 or Slc27a4 or Slc27a5 or Slc27a6.
- h2o + 9-octadecenoyl-coa; cis-9-octadecenoyl-coa => H+ + CoA + octadecenoate (n-c18:1) in the cytosol. acyl-coenzyme A thioesterase (n-C18:1CoA), encoded by Acot7 or Acot11 or Acot13 or Acot12 or Them4.
- atp c10h12n5o13p3 + CoA + octadecenoate (n-c18:1) => amp c10h12n5o7p + diphosphate + octadecenoyl-coa (n-c18:1coa) in the cytosol. C181 fatty acid activation, encoded by Acsl1 or Acsl3 or Acsbg1 or Acsl4 or Acsl6 or LOC100772169 or Acsbg2 or Acsl5 or LOC100773414 or Slc27a3.
- H+ + o2 + NADPH + octadecenoyl-coa (n-c18:1coa) => 2 h2o + NADP+ + 6Z,9Z-octadecadienoyl-CoA in the cytosol. HMR 2359, encoded by Fads2 or Fads1 or Fads3.
- h2o + 6Z,9Z-octadecadienoyl-CoA => H+ + CoA + linoelaidic acid (all trans c18:2) in the cytosol. acyl-CoA thioesterase (C18:22), encoded by Acot7 or Acot11 or Acot13 or LOC100773433.
- atp c10h12n5o13p3 + CoA + linoelaidic acid (all trans c18:2) => amp c10h12n5o7p + diphosphate + 6Z,9Z-octadecadienoyl-CoA in the cytosol. fatty-acid--CoA ligase, encoded by Acsl1 or Acsl3 or Acsbg1 or Acsl4 or Acsl6 or LOC100772169 or Acsbg2 or Acsl5 or LOC100773414 or Slc27a3.
- h2o + 9-octadecenoyl-coa; cis-9-octadecenoyl-coa => CoA + H+ + octadecenoate (n-c18:1); cis-9-octadecenoate in the mitochondrion. mitochondrial acyl-CoA thioesterase (C18:1), encoded by Acot7 or Acot11 or Acot13 or Them4 or Them5.
- 4,8 dimethylnonanoyl-coa <=> 4(s),8-dimethyl-nonanoyl-coa in the mitochondrion. alpha-Methylacyl-CoA racemase (dimethyl-nonanoyl-CoA), encoded by LOC100758278.
- FAD + 4(s),8-dimethyl-nonanoyl-coa => FADH2 + 4(r),8-dimethyl-trans-2-nonenoyl coenzyme a in the mitochondrion. acyl-CoA dehydrogenase (dimethyl-nonanoyl-CoA), encoded by Acadl or Acadvl or Acad9.
- h2o + 4(r),8-dimethyl-trans-2-nonenoyl coenzyme a <=> 3(s)-hydroxy-4(r),8-dimethyl-nonanoyl-coa in the mitochondrion. 3-hydroxyacyl-CoA dehydratase (dimethyl-nonanoyl-CoA), encoded by Hadha.
- NAD+ + 3(s)-hydroxy-4(r),8-dimethyl-nonanoyl-coa => H+ + NADH + 3-oxo-4(r),8-dimethyl-nonanoyl-coa in the mitochondrion. 3-hydroxyacyl-CoA dehydrogenase (dimethyl-nonanoyl-CoA), encoded by Hadha.
- CoA + 3-oxo-4(r),8-dimethyl-nonanoyl-coa => acetyl-coa + 2,6 dimethylheptanoyl-coa in the mitochondrion. acetyl-CoA C-acyltransferase (dimethyl-nonanoyl-CoA), encoded by Acaa2 or Hadhb.
- 2,6 dimethylheptanoyl-coa <=> 2(s),6-dimethyl-heptanoyl-coa in the mitochondrion. alpha-Methylacyl-CoA racemase (dimethyl-heptanoyl-CoA), encoded by LOC100758278.